Translation in Lactococcus cremoris subsp. cremoris MG1363 (part 26 of 52)
Subsystem of pcLactis_Model (pcLactis), a genome-scale metabolic model of Lactococcus cremoris subsp. cremoris MG1363. It holds 2300 reactions and 6 genes.

reaction | equation | compartment | EC | gene rule | PMID
R_translation_elongation_TU1G1R_2452_llmg_2025 | 10 A_charged_in_tRNA_Ala_GCA_elongated + 2 A_charged_in_tRNA_Ala_GCC_elongated + 2 A_charged_in_tRNA_Ala_GCG_elongated + 3 A_charged_in_tRNA_Ala_GCU_elongated + 4 D_charged_in_tRNA_Asp_GAC_elongated + 6 D_charged_in_tRNA_Asp_GAU_elongated + 6 E_charged_in_tRNA_Glu_GAA_elongated + 3 E_charged_in_tRNA_Glu_GAG_elongated + 7 F_charged_in_tRNA_Phe_UUC_elongated + 10 F_charged_in_tRNA_Phe_UUU_elongated + 9 G_charged_in_tRNA_Gly_GGA_elongated + 7 G_charged_in_tRNA_Gly_GGG_elongated + 3 G_charged_in_tRNA_Gly_GGU_elongated + H_charged_in_tRNA_His_CAC_elongated + 2 H_charged_in_tRNA_His_CAU_elongated + I_charged_in_tRNA_Ile_AUA_elongated + 13 I_charged_in_tRNA_Ile_AUC_elongated + 21 I_charged_in_tRNA_Ile_AUU_elongated + 10 K_charged_in_tRNA_Lys_AAA_elongated + 2 K_charged_in_tRNA_Lys_AAG_elongated + 5 L_charged_in_tRNA_Leu_CUA_elongated + 2 L_charged_in_tRNA_Leu_CUC_elongated + 3 L_charged_in_tRNA_Leu_CUG_elongated + 4 L_charged_in_tRNA_Leu_CUU_elongated + 8 L_charged_in_tRNA_Leu_UUA_elongated + 13 L_charged_in_tRNA_Leu_UUG_elongated + 11 charged_in_tRNA_Met_AUG_elongated + 3 N_charged_in_tRNA_Asn_AAC_elongated + 14 N_charged_in_tRNA_Asn_AAU_elongated + 2 P_charged_in_tRNA_Pro_CCA_elongated + P_charged_in_tRNA_Pro_CCG_elongated + 6 P_charged_in_tRNA_Pro_CCU_elongated + 3 Q_charged_in_tRNA_Gln_CAA_elongated + Q_charged_in_tRNA_Gln_CAG_elongated + 3 R_charged_in_tRNA_Arg_AGA_elongated + R_charged_in_tRNA_Arg_AGG_elongated + 3 R_charged_in_tRNA_Arg_CGA_elongated + 2 R_charged_in_tRNA_Arg_CGC_elongated + 3 R_charged_in_tRNA_Arg_CGG_elongated + 2 R_charged_in_tRNA_Arg_CGU_elongated + 3 S_charged_in_tRNA_Ser_AGU_elongated + 5 S_charged_in_tRNA_Ser_UCA_elongated + 2 S_charged_in_tRNA_Ser_UCC_elongated + 3 S_charged_in_tRNA_Ser_UCG_elongated + 5 S_charged_in_tRNA_Ser_UCU_elongated + 7 T_charged_in_tRNA_Thr_ACA_elongated + 4 T_charged_in_tRNA_Thr_ACC_elongated + 6 T_charged_in_tRNA_Thr_ACG_elongated + 8 T_charged_in_tRNA_Thr_ACU_elongated + 3 V_charged_in_tRNA_Val_GUA_elongated + 6 V_charged_in_tRNA_Val_GUC_elongated + 3 V_charged_in_tRNA_Val_GUG_elongated + 12 V_charged_in_tRNA_Val_GUU_elongated + 7 W_charged_in_tRNA_Trp_UGG_elongated + 3 Y_charged_in_tRNA_Tyr_UAC_elongated + 4 Y_charged_in_tRNA_Tyr_UAU_elongated + TU1G1R_2452_llmg_2025_initiated => 293 H2O + TU1G1R_2452_llmg_2025_elongated | cytosol | - | ribosome_70S_c | -
R_translation_termination_TU1G1R_2452_llmg_2025 | H2O + GTP C10H12N5O14P3 + TU1G1R_2452_llmg_2025_elongated => H+ + Phosphate + GDP C10H12N5O11P2 + llmg_2025_nascent | cytosol | - | RFRrf_UAA_UAG_Enzyme_c | -
R_translation_elongation_TU1G1R_2452_llmg_2026 | 6 A_charged_in_tRNA_Ala_GCA_elongated + 3 A_charged_in_tRNA_Ala_GCC_elongated + 6 A_charged_in_tRNA_Ala_GCG_elongated + 9 A_charged_in_tRNA_Ala_GCU_elongated + 4 D_charged_in_tRNA_Asp_GAC_elongated + 5 D_charged_in_tRNA_Asp_GAU_elongated + 7 E_charged_in_tRNA_Glu_GAA_elongated + 2 E_charged_in_tRNA_Glu_GAG_elongated + 8 F_charged_in_tRNA_Phe_UUC_elongated + 18 F_charged_in_tRNA_Phe_UUU_elongated + 8 G_charged_in_tRNA_Gly_GGA_elongated + 3 G_charged_in_tRNA_Gly_GGC_elongated + 5 G_charged_in_tRNA_Gly_GGG_elongated + 13 G_charged_in_tRNA_Gly_GGU_elongated + 2 H_charged_in_tRNA_His_CAC_elongated + 5 H_charged_in_tRNA_His_CAU_elongated + 2 I_charged_in_tRNA_Ile_AUA_elongated + 7 I_charged_in_tRNA_Ile_AUC_elongated + 25 I_charged_in_tRNA_Ile_AUU_elongated + 5 K_charged_in_tRNA_Lys_AAA_elongated + K_charged_in_tRNA_Lys_AAG_elongated + 2 L_charged_in_tRNA_Leu_CUA_elongated + 2 L_charged_in_tRNA_Leu_CUC_elongated + 4 L_charged_in_tRNA_Leu_CUG_elongated + 7 L_charged_in_tRNA_Leu_CUU_elongated + 10 L_charged_in_tRNA_Leu_UUA_elongated + 13 L_charged_in_tRNA_Leu_UUG_elongated + 9 charged_in_tRNA_Met_AUG_elongated + 3 N_charged_in_tRNA_Asn_AAC_elongated + 5 N_charged_in_tRNA_Asn_AAU_elongated + 6 P_charged_in_tRNA_Pro_CCA_elongated + P_charged_in_tRNA_Pro_CCC_elongated + 3 P_charged_in_tRNA_Pro_CCG_elongated + 6 P_charged_in_tRNA_Pro_CCU_elongated + 5 Q_charged_in_tRNA_Gln_CAA_elongated + 2 Q_charged_in_tRNA_Gln_CAG_elongated + 4 R_charged_in_tRNA_Arg_AGA_elongated + R_charged_in_tRNA_Arg_AGG_elongated + 7 R_charged_in_tRNA_Arg_CGA_elongated + R_charged_in_tRNA_Arg_CGG_elongated + 5 R_charged_in_tRNA_Arg_CGU_elongated + S_charged_in_tRNA_Ser_AGC_elongated + 4 S_charged_in_tRNA_Ser_AGU_elongated + 5 S_charged_in_tRNA_Ser_UCA_elongated + 2 S_charged_in_tRNA_Ser_UCG_elongated + 4 S_charged_in_tRNA_Ser_UCU_elongated + 4 T_charged_in_tRNA_Thr_ACA_elongated + 2 T_charged_in_tRNA_Thr_ACC_elongated + 6 T_charged_in_tRNA_Thr_ACG_elongated + 7 T_charged_in_tRNA_Thr_ACU_elongated + 2 V_charged_in_tRNA_Val_GUA_elongated + 6 V_charged_in_tRNA_Val_GUC_elongated + 6 V_charged_in_tRNA_Val_GUG_elongated + 8 V_charged_in_tRNA_Val_GUU_elongated + 8 W_charged_in_tRNA_Trp_UGG_elongated + Y_charged_in_tRNA_Tyr_UAC_elongated + 12 Y_charged_in_tRNA_Tyr_UAU_elongated + TU1G1R_2452_llmg_2026_initiated => 318 H2O + TU1G1R_2452_llmg_2026_elongated | cytosol | - | ribosome_70S_c | -
R_translation_termination_TU1G1R_2452_llmg_2026 | H2O + GTP C10H12N5O14P3 + TU1G1R_2452_llmg_2026_elongated => H+ + Phosphate + GDP C10H12N5O11P2 + llmg_2026_nascent | cytosol | - | RFRrf_UAA_UAG_Enzyme_c | -
R_translation_elongation_TU1G1R_2454_llmg_2029 | 9 A_charged_in_tRNA_Ala_GCA_elongated + 13 A_charged_in_tRNA_Ala_GCU_elongated + 3 D_charged_in_tRNA_Asp_GAC_elongated + 2 D_charged_in_tRNA_Asp_GAU_elongated + 3 E_charged_in_tRNA_Glu_GAA_elongated + E_charged_in_tRNA_Glu_GAG_elongated + 3 F_charged_in_tRNA_Phe_UUC_elongated + F_charged_in_tRNA_Phe_UUU_elongated + G_charged_in_tRNA_Gly_GGA_elongated + 4 G_charged_in_tRNA_Gly_GGU_elongated + H_charged_in_tRNA_His_CAC_elongated + H_charged_in_tRNA_His_CAU_elongated + 4 I_charged_in_tRNA_Ile_AUC_elongated + 2 I_charged_in_tRNA_Ile_AUU_elongated + 14 K_charged_in_tRNA_Lys_AAA_elongated + 3 K_charged_in_tRNA_Lys_AAG_elongated + 2 L_charged_in_tRNA_Leu_CUC_elongated + 3 L_charged_in_tRNA_Leu_CUU_elongated + 3 L_charged_in_tRNA_Leu_UUA_elongated + 3 L_charged_in_tRNA_Leu_UUG_elongated + 4 charged_in_tRNA_Met_AUG_elongated + N_charged_in_tRNA_Asn_AAC_elongated + 3 N_charged_in_tRNA_Asn_AAU_elongated + 2 Q_charged_in_tRNA_Gln_CAA_elongated + R_charged_in_tRNA_Arg_AGA_elongated + 4 R_charged_in_tRNA_Arg_CGC_elongated + 9 R_charged_in_tRNA_Arg_CGU_elongated + 2 S_charged_in_tRNA_Ser_AGC_elongated + 2 S_charged_in_tRNA_Ser_UCA_elongated + 3 T_charged_in_tRNA_Thr_ACU_elongated + V_charged_in_tRNA_Val_GUC_elongated + V_charged_in_tRNA_Val_GUG_elongated + 2 V_charged_in_tRNA_Val_GUU_elongated + W_charged_in_tRNA_Trp_UGG_elongated + 5 Y_charged_in_tRNA_Tyr_UAC_elongated + Y_charged_in_tRNA_Tyr_UAU_elongated + TU1G1R_2454_llmg_2029_initiated => 118 H2O + TU1G1R_2454_llmg_2029_elongated | cytosol | - | ribosome_70S_c | -
R_translation_termination_TU1G1R_2454_llmg_2029 | H2O + GTP C10H12N5O14P3 + TU1G1R_2454_llmg_2029_elongated => H+ + Phosphate + GDP C10H12N5O11P2 + llmg_2029_nascent | cytosol | - | RFRrf_UAA_UAG_Enzyme_c | -
R_translation_elongation_TU1G1R_2458_llmg_2031 | 4 A_charged_in_tRNA_Ala_GCA_elongated + 2 A_charged_in_tRNA_Ala_GCC_elongated + 2 A_charged_in_tRNA_Ala_GCG_elongated + 7 A_charged_in_tRNA_Ala_GCU_elongated + 5 D_charged_in_tRNA_Asp_GAC_elongated + 5 D_charged_in_tRNA_Asp_GAU_elongated + 9 E_charged_in_tRNA_Glu_GAA_elongated + 4 E_charged_in_tRNA_Glu_GAG_elongated + 4 F_charged_in_tRNA_Phe_UUC_elongated + 3 F_charged_in_tRNA_Phe_UUU_elongated + 2 G_charged_in_tRNA_Gly_GGC_elongated + G_charged_in_tRNA_Gly_GGG_elongated + 5 G_charged_in_tRNA_Gly_GGU_elongated + H_charged_in_tRNA_His_CAC_elongated + 2 I_charged_in_tRNA_Ile_AUA_elongated + 4 I_charged_in_tRNA_Ile_AUC_elongated + 4 I_charged_in_tRNA_Ile_AUU_elongated + 17 K_charged_in_tRNA_Lys_AAA_elongated + 6 K_charged_in_tRNA_Lys_AAG_elongated + L_charged_in_tRNA_Leu_CUC_elongated + 4 L_charged_in_tRNA_Leu_CUU_elongated + 3 L_charged_in_tRNA_Leu_UUA_elongated + 3 L_charged_in_tRNA_Leu_UUG_elongated + 10 charged_in_tRNA_Met_AUG_elongated + 4 N_charged_in_tRNA_Asn_AAC_elongated + 3 N_charged_in_tRNA_Asn_AAU_elongated + 3 P_charged_in_tRNA_Pro_CCA_elongated + 3 P_charged_in_tRNA_Pro_CCU_elongated + 14 Q_charged_in_tRNA_Gln_CAA_elongated + 4 R_charged_in_tRNA_Arg_AGA_elongated + R_charged_in_tRNA_Arg_AGG_elongated + R_charged_in_tRNA_Arg_CGA_elongated + R_charged_in_tRNA_Arg_CGC_elongated + R_charged_in_tRNA_Arg_CGG_elongated + 6 R_charged_in_tRNA_Arg_CGU_elongated + 3 S_charged_in_tRNA_Ser_UCA_elongated + 2 S_charged_in_tRNA_Ser_UCU_elongated + 4 T_charged_in_tRNA_Thr_ACA_elongated + 2 T_charged_in_tRNA_Thr_ACG_elongated + T_charged_in_tRNA_Thr_ACU_elongated + 2 V_charged_in_tRNA_Val_GUA_elongated + 3 V_charged_in_tRNA_Val_GUC_elongated + V_charged_in_tRNA_Val_GUG_elongated + 10 V_charged_in_tRNA_Val_GUU_elongated + Y_charged_in_tRNA_Tyr_UAU_elongated + TU1G1R_2458_llmg_2031_initiated => 178 H2O + TU1G1R_2458_llmg_2031_elongated | cytosol | - | ribosome_70S_c | -
R_translation_termination_TU1G1R_2458_llmg_2031 | H2O + GTP C10H12N5O14P3 + TU1G1R_2458_llmg_2031_elongated => H+ + Phosphate + GDP C10H12N5O11P2 + llmg_2031_nascent | cytosol | - | RFRrf_UAA_UAG_Enzyme_c | -
R_translation_elongation_TU1G1R_2468_llmg_2042 | 5 A_charged_in_tRNA_Ala_GCA_elongated + 4 A_charged_in_tRNA_Ala_GCC_elongated + 4 A_charged_in_tRNA_Ala_GCG_elongated + 6 A_charged_in_tRNA_Ala_GCU_elongated + 3 D_charged_in_tRNA_Asp_GAC_elongated + 3 D_charged_in_tRNA_Asp_GAU_elongated + 12 E_charged_in_tRNA_Glu_GAA_elongated + 2 E_charged_in_tRNA_Glu_GAG_elongated + 5 F_charged_in_tRNA_Phe_UUU_elongated + 5 G_charged_in_tRNA_Gly_GGA_elongated + 2 G_charged_in_tRNA_Gly_GGC_elongated + 2 G_charged_in_tRNA_Gly_GGG_elongated + 9 G_charged_in_tRNA_Gly_GGU_elongated + 2 H_charged_in_tRNA_His_CAC_elongated + 10 H_charged_in_tRNA_His_CAU_elongated + I_charged_in_tRNA_Ile_AUC_elongated + 12 I_charged_in_tRNA_Ile_AUU_elongated + 10 K_charged_in_tRNA_Lys_AAA_elongated + 6 K_charged_in_tRNA_Lys_AAG_elongated + L_charged_in_tRNA_Leu_CUC_elongated + L_charged_in_tRNA_Leu_CUG_elongated + 5 L_charged_in_tRNA_Leu_CUU_elongated + 3 L_charged_in_tRNA_Leu_UUA_elongated + 7 L_charged_in_tRNA_Leu_UUG_elongated + 2 charged_in_tRNA_Met_AUG_elongated + N_charged_in_tRNA_Asn_AAC_elongated + 3 N_charged_in_tRNA_Asn_AAU_elongated + 5 P_charged_in_tRNA_Pro_CCA_elongated + P_charged_in_tRNA_Pro_CCG_elongated + P_charged_in_tRNA_Pro_CCU_elongated + 4 Q_charged_in_tRNA_Gln_CAA_elongated + Q_charged_in_tRNA_Gln_CAG_elongated + R_charged_in_tRNA_Arg_AGA_elongated + 3 R_charged_in_tRNA_Arg_CGA_elongated + 2 R_charged_in_tRNA_Arg_CGC_elongated + 4 R_charged_in_tRNA_Arg_CGG_elongated + R_charged_in_tRNA_Arg_CGU_elongated + S_charged_in_tRNA_Ser_AGC_elongated + S_charged_in_tRNA_Ser_AGU_elongated + 4 S_charged_in_tRNA_Ser_UCA_elongated + 2 S_charged_in_tRNA_Ser_UCC_elongated + 2 S_charged_in_tRNA_Ser_UCG_elongated + S_charged_in_tRNA_Ser_UCU_elongated + 2 T_charged_in_tRNA_Thr_ACA_elongated + 4 T_charged_in_tRNA_Thr_ACC_elongated + 4 T_charged_in_tRNA_Thr_ACG_elongated + T_charged_in_tRNA_Thr_ACU_elongated + 5 V_charged_in_tRNA_Val_GUA_elongated + 3 V_charged_in_tRNA_Val_GUC_elongated + 4 V_charged_in_tRNA_Val_GUG_elongated + 8 V_charged_in_tRNA_Val_GUU_elongated + 4 W_charged_in_tRNA_Trp_UGG_elongated + 3 Y_charged_in_tRNA_Tyr_UAU_elongated + TU1G1R_2468_llmg_2042_initiated => 198 H2O + TU1G1R_2468_llmg_2042_elongated | cytosol | - | ribosome_70S_c | -
R_translation_termination_TU1G1R_2468_llmg_2042 | H2O + GTP C10H12N5O14P3 + TU1G1R_2468_llmg_2042_elongated => H+ + Phosphate + GDP C10H12N5O11P2 + llmg_2042_nascent | cytosol | - | RFRrf_UGA_Enzyme_c | -
R_translation_elongation_TU1G1R_2472_llmg_2044 | 26 A_charged_in_tRNA_Ala_GCA_elongated + 9 A_charged_in_tRNA_Ala_GCC_elongated + 14 A_charged_in_tRNA_Ala_GCG_elongated + 34 A_charged_in_tRNA_Ala_GCU_elongated + 2 C_charged_in_tRNA_Cys_UGU_elongated + 12 D_charged_in_tRNA_Asp_GAC_elongated + 34 D_charged_in_tRNA_Asp_GAU_elongated + 68 E_charged_in_tRNA_Glu_GAA_elongated + 8 E_charged_in_tRNA_Glu_GAG_elongated + 6 F_charged_in_tRNA_Phe_UUC_elongated + 20 F_charged_in_tRNA_Phe_UUU_elongated + 26 G_charged_in_tRNA_Gly_GGA_elongated + 6 G_charged_in_tRNA_Gly_GGC_elongated + 5 G_charged_in_tRNA_Gly_GGG_elongated + 22 G_charged_in_tRNA_Gly_GGU_elongated + 6 H_charged_in_tRNA_His_CAC_elongated + 7 H_charged_in_tRNA_His_CAU_elongated + I_charged_in_tRNA_Ile_AUA_elongated + 12 I_charged_in_tRNA_Ile_AUC_elongated + 49 I_charged_in_tRNA_Ile_AUU_elongated + 42 K_charged_in_tRNA_Lys_AAA_elongated + 7 K_charged_in_tRNA_Lys_AAG_elongated + 4 L_charged_in_tRNA_Leu_CUA_elongated + 3 L_charged_in_tRNA_Leu_CUC_elongated + 4 L_charged_in_tRNA_Leu_CUG_elongated + 17 L_charged_in_tRNA_Leu_CUU_elongated + 9 L_charged_in_tRNA_Leu_UUA_elongated + 17 L_charged_in_tRNA_Leu_UUG_elongated + 19 charged_in_tRNA_Met_AUG_elongated + 9 N_charged_in_tRNA_Asn_AAC_elongated + 23 N_charged_in_tRNA_Asn_AAU_elongated + 19 P_charged_in_tRNA_Pro_CCA_elongated + 2 P_charged_in_tRNA_Pro_CCG_elongated + 7 P_charged_in_tRNA_Pro_CCU_elongated + 20 Q_charged_in_tRNA_Gln_CAA_elongated + Q_charged_in_tRNA_Gln_CAG_elongated + 2 R_charged_in_tRNA_Arg_CGA_elongated + 4 R_charged_in_tRNA_Arg_CGC_elongated + 2 R_charged_in_tRNA_Arg_CGG_elongated + 36 R_charged_in_tRNA_Arg_CGU_elongated + S_charged_in_tRNA_Ser_AGC_elongated + 5 S_charged_in_tRNA_Ser_AGU_elongated + 18 S_charged_in_tRNA_Ser_UCA_elongated + S_charged_in_tRNA_Ser_UCG_elongated + 14 S_charged_in_tRNA_Ser_UCU_elongated + 15 T_charged_in_tRNA_Thr_ACA_elongated + 3 T_charged_in_tRNA_Thr_ACC_elongated + 3 T_charged_in_tRNA_Thr_ACG_elongated + 17 T_charged_in_tRNA_Thr_ACU_elongated + 5 V_charged_in_tRNA_Val_GUA_elongated + 6 V_charged_in_tRNA_Val_GUC_elongated + 10 V_charged_in_tRNA_Val_GUG_elongated + 35 V_charged_in_tRNA_Val_GUU_elongated + W_charged_in_tRNA_Trp_UGG_elongated + 5 Y_charged_in_tRNA_Tyr_UAC_elongated + 12 Y_charged_in_tRNA_Tyr_UAU_elongated + TU1G1R_2472_llmg_2044_initiated => 765 H2O + TU1G1R_2472_llmg_2044_elongated | cytosol | - | ribosome_70S_c | -
R_translation_termination_TU1G1R_2472_llmg_2044 | H2O + GTP C10H12N5O14P3 + TU1G1R_2472_llmg_2044_elongated => H+ + Phosphate + GDP C10H12N5O11P2 + llmg_2044_nascent | cytosol | - | RFRrf_UAA_UAG_Enzyme_c | -
R_translation_elongation_TU1G1R_248_llmg_0174 | 4 A_charged_in_tRNA_Ala_GCA_elongated + A_charged_in_tRNA_Ala_GCC_elongated + A_charged_in_tRNA_Ala_GCG_elongated + A_charged_in_tRNA_Ala_GCU_elongated + D_charged_in_tRNA_Asp_GAC_elongated + 9 D_charged_in_tRNA_Asp_GAU_elongated + 10 E_charged_in_tRNA_Glu_GAA_elongated + 2 E_charged_in_tRNA_Glu_GAG_elongated + 3 F_charged_in_tRNA_Phe_UUC_elongated + 3 F_charged_in_tRNA_Phe_UUU_elongated + 4 G_charged_in_tRNA_Gly_GGA_elongated + G_charged_in_tRNA_Gly_GGC_elongated + G_charged_in_tRNA_Gly_GGU_elongated + H_charged_in_tRNA_His_CAC_elongated + 2 I_charged_in_tRNA_Ile_AUC_elongated + 2 I_charged_in_tRNA_Ile_AUU_elongated + 6 K_charged_in_tRNA_Lys_AAA_elongated + 2 K_charged_in_tRNA_Lys_AAG_elongated + 2 L_charged_in_tRNA_Leu_CUC_elongated + 4 L_charged_in_tRNA_Leu_CUU_elongated + 2 L_charged_in_tRNA_Leu_UUG_elongated + 6 charged_in_tRNA_Met_AUG_elongated + 2 N_charged_in_tRNA_Asn_AAC_elongated + 2 N_charged_in_tRNA_Asn_AAU_elongated + 2 P_charged_in_tRNA_Pro_CCA_elongated + P_charged_in_tRNA_Pro_CCU_elongated + 2 Q_charged_in_tRNA_Gln_CAA_elongated + 2 R_charged_in_tRNA_Arg_CGU_elongated + S_charged_in_tRNA_Ser_AGU_elongated + 3 S_charged_in_tRNA_Ser_UCA_elongated + S_charged_in_tRNA_Ser_UCU_elongated + T_charged_in_tRNA_Thr_ACA_elongated + T_charged_in_tRNA_Thr_ACC_elongated + 3 T_charged_in_tRNA_Thr_ACU_elongated + 2 V_charged_in_tRNA_Val_GUA_elongated + 2 V_charged_in_tRNA_Val_GUC_elongated + 3 V_charged_in_tRNA_Val_GUG_elongated + 4 V_charged_in_tRNA_Val_GUU_elongated + TU1G1R_248_llmg_0174_initiated => 100 H2O + TU1G1R_248_llmg_0174_elongated | cytosol | - | ribosome_70S_c | -
R_translation_termination_TU1G1R_248_llmg_0174 | H2O + GTP C10H12N5O14P3 + TU1G1R_248_llmg_0174_elongated => H+ + Phosphate + GDP C10H12N5O11P2 + llmg_0174_nascent | cytosol | - | RFRrf_UAA_UAG_Enzyme_c | -
R_translation_elongation_TU1G1R_248_llmg_0175 | 15 A_charged_in_tRNA_Ala_GCA_elongated + 6 A_charged_in_tRNA_Ala_GCC_elongated + 2 A_charged_in_tRNA_Ala_GCG_elongated + 23 A_charged_in_tRNA_Ala_GCU_elongated + 9 D_charged_in_tRNA_Asp_GAC_elongated + 19 D_charged_in_tRNA_Asp_GAU_elongated + 27 E_charged_in_tRNA_Glu_GAA_elongated + 3 E_charged_in_tRNA_Glu_GAG_elongated + 7 F_charged_in_tRNA_Phe_UUC_elongated + 11 F_charged_in_tRNA_Phe_UUU_elongated + 15 G_charged_in_tRNA_Gly_GGA_elongated + 4 G_charged_in_tRNA_Gly_GGC_elongated + 3 G_charged_in_tRNA_Gly_GGG_elongated + 24 G_charged_in_tRNA_Gly_GGU_elongated + H_charged_in_tRNA_His_CAC_elongated + 4 H_charged_in_tRNA_His_CAU_elongated + 10 I_charged_in_tRNA_Ile_AUC_elongated + 32 I_charged_in_tRNA_Ile_AUU_elongated + 33 K_charged_in_tRNA_Lys_AAA_elongated + 3 K_charged_in_tRNA_Lys_AAG_elongated + 3 L_charged_in_tRNA_Leu_CUA_elongated + 2 L_charged_in_tRNA_Leu_CUC_elongated + L_charged_in_tRNA_Leu_CUG_elongated + 10 L_charged_in_tRNA_Leu_CUU_elongated + 11 L_charged_in_tRNA_Leu_UUA_elongated + 14 L_charged_in_tRNA_Leu_UUG_elongated + 6 charged_in_tRNA_Met_AUG_elongated + 6 N_charged_in_tRNA_Asn_AAC_elongated + 13 N_charged_in_tRNA_Asn_AAU_elongated + 13 P_charged_in_tRNA_Pro_CCA_elongated + P_charged_in_tRNA_Pro_CCG_elongated + 9 P_charged_in_tRNA_Pro_CCU_elongated + 15 Q_charged_in_tRNA_Gln_CAA_elongated + Q_charged_in_tRNA_Gln_CAG_elongated + R_charged_in_tRNA_Arg_CGA_elongated + R_charged_in_tRNA_Arg_CGC_elongated + 13 R_charged_in_tRNA_Arg_CGU_elongated + 3 S_charged_in_tRNA_Ser_AGC_elongated + 5 S_charged_in_tRNA_Ser_AGU_elongated + 15 S_charged_in_tRNA_Ser_UCA_elongated + S_charged_in_tRNA_Ser_UCC_elongated + 5 S_charged_in_tRNA_Ser_UCG_elongated + 12 S_charged_in_tRNA_Ser_UCU_elongated + 13 T_charged_in_tRNA_Thr_ACA_elongated + 4 T_charged_in_tRNA_Thr_ACG_elongated + 9 T_charged_in_tRNA_Thr_ACU_elongated + 3 V_charged_in_tRNA_Val_GUA_elongated + 8 V_charged_in_tRNA_Val_GUC_elongated + 3 V_charged_in_tRNA_Val_GUG_elongated + 15 V_charged_in_tRNA_Val_GUU_elongated + 3 W_charged_in_tRNA_Trp_UGG_elongated + 2 Y_charged_in_tRNA_Tyr_UAC_elongated + 13 Y_charged_in_tRNA_Tyr_UAU_elongated + TU1G1R_248_llmg_0175_initiated => 485 H2O + TU1G1R_248_llmg_0175_elongated | cytosol | - | ribosome_70S_c | -
R_translation_termination_TU1G1R_248_llmg_0175 | H2O + GTP C10H12N5O14P3 + TU1G1R_248_llmg_0175_elongated => H+ + Phosphate + GDP C10H12N5O11P2 + llmg_0175_nascent | cytosol | - | RFRrf_UAA_UAG_Enzyme_c | -
R_translation_elongation_TU1G1R_248_llmg_0176 | 10 A_charged_in_tRNA_Ala_GCA_elongated + 5 A_charged_in_tRNA_Ala_GCC_elongated + 7 A_charged_in_tRNA_Ala_GCG_elongated + 18 A_charged_in_tRNA_Ala_GCU_elongated + C_charged_in_tRNA_Cys_UGU_elongated + 11 D_charged_in_tRNA_Asp_GAC_elongated + 20 D_charged_in_tRNA_Asp_GAU_elongated + 30 E_charged_in_tRNA_Glu_GAA_elongated + 11 E_charged_in_tRNA_Glu_GAG_elongated + 5 F_charged_in_tRNA_Phe_UUC_elongated + 14 F_charged_in_tRNA_Phe_UUU_elongated + 5 G_charged_in_tRNA_Gly_GGA_elongated + 5 G_charged_in_tRNA_Gly_GGC_elongated + 7 G_charged_in_tRNA_Gly_GGG_elongated + 15 G_charged_in_tRNA_Gly_GGU_elongated + 5 H_charged_in_tRNA_His_CAC_elongated + 4 H_charged_in_tRNA_His_CAU_elongated + 2 I_charged_in_tRNA_Ile_AUC_elongated + 30 I_charged_in_tRNA_Ile_AUU_elongated + 30 K_charged_in_tRNA_Lys_AAA_elongated + 5 K_charged_in_tRNA_Lys_AAG_elongated + L_charged_in_tRNA_Leu_CUC_elongated + L_charged_in_tRNA_Leu_CUG_elongated + 11 L_charged_in_tRNA_Leu_CUU_elongated + 5 L_charged_in_tRNA_Leu_UUA_elongated + 20 L_charged_in_tRNA_Leu_UUG_elongated + 12 charged_in_tRNA_Met_AUG_elongated + 4 N_charged_in_tRNA_Asn_AAC_elongated + 22 N_charged_in_tRNA_Asn_AAU_elongated + 10 P_charged_in_tRNA_Pro_CCA_elongated + 2 P_charged_in_tRNA_Pro_CCC_elongated + 7 P_charged_in_tRNA_Pro_CCU_elongated + 18 Q_charged_in_tRNA_Gln_CAA_elongated + R_charged_in_tRNA_Arg_AGA_elongated + 4 R_charged_in_tRNA_Arg_CGC_elongated + 16 R_charged_in_tRNA_Arg_CGU_elongated + 4 S_charged_in_tRNA_Ser_AGC_elongated + 3 S_charged_in_tRNA_Ser_AGU_elongated + 10 S_charged_in_tRNA_Ser_UCA_elongated + S_charged_in_tRNA_Ser_UCG_elongated + 12 S_charged_in_tRNA_Ser_UCU_elongated + 15 T_charged_in_tRNA_Thr_ACA_elongated + 2 T_charged_in_tRNA_Thr_ACC_elongated + T_charged_in_tRNA_Thr_ACG_elongated + 6 T_charged_in_tRNA_Thr_ACU_elongated + V_charged_in_tRNA_Val_GUA_elongated + 10 V_charged_in_tRNA_Val_GUC_elongated + 7 V_charged_in_tRNA_Val_GUG_elongated + 10 V_charged_in_tRNA_Val_GUU_elongated + 3 W_charged_in_tRNA_Trp_UGG_elongated + 5 Y_charged_in_tRNA_Tyr_UAC_elongated + 12 Y_charged_in_tRNA_Tyr_UAU_elongated + TU1G1R_248_llmg_0176_initiated => 476 H2O + TU1G1R_248_llmg_0176_elongated | cytosol | - | ribosome_70S_c | -
R_translation_termination_TU1G1R_248_llmg_0176 | H2O + GTP C10H12N5O14P3 + TU1G1R_248_llmg_0176_elongated => H+ + Phosphate + GDP C10H12N5O11P2 + llmg_0176_nascent | cytosol | - | RFRrf_UAA_UAG_Enzyme_c | -
R_translation_elongation_TU1G1R_2490_llmg_2063 | 12 A_charged_in_tRNA_Ala_GCA_elongated + A_charged_in_tRNA_Ala_GCC_elongated + 4 A_charged_in_tRNA_Ala_GCG_elongated + 6 A_charged_in_tRNA_Ala_GCU_elongated + 2 D_charged_in_tRNA_Asp_GAC_elongated + 10 D_charged_in_tRNA_Asp_GAU_elongated + 13 E_charged_in_tRNA_Glu_GAA_elongated + 2 E_charged_in_tRNA_Glu_GAG_elongated + F_charged_in_tRNA_Phe_UUC_elongated + 4 F_charged_in_tRNA_Phe_UUU_elongated + 10 G_charged_in_tRNA_Gly_GGA_elongated + G_charged_in_tRNA_Gly_GGC_elongated + 7 G_charged_in_tRNA_Gly_GGU_elongated + 2 H_charged_in_tRNA_His_CAC_elongated + 5 H_charged_in_tRNA_His_CAU_elongated + 2 I_charged_in_tRNA_Ile_AUA_elongated + 17 I_charged_in_tRNA_Ile_AUU_elongated + 14 K_charged_in_tRNA_Lys_AAA_elongated + 4 K_charged_in_tRNA_Lys_AAG_elongated + 2 L_charged_in_tRNA_Leu_CUA_elongated + 2 L_charged_in_tRNA_Leu_CUC_elongated + 2 L_charged_in_tRNA_Leu_CUG_elongated + 5 L_charged_in_tRNA_Leu_CUU_elongated + 7 L_charged_in_tRNA_Leu_UUA_elongated + 8 L_charged_in_tRNA_Leu_UUG_elongated + 5 charged_in_tRNA_Met_AUG_elongated + 4 N_charged_in_tRNA_Asn_AAC_elongated + 11 N_charged_in_tRNA_Asn_AAU_elongated + 2 P_charged_in_tRNA_Pro_CCA_elongated + 2 P_charged_in_tRNA_Pro_CCC_elongated + 2 P_charged_in_tRNA_Pro_CCG_elongated + P_charged_in_tRNA_Pro_CCU_elongated + 6 Q_charged_in_tRNA_Gln_CAA_elongated + Q_charged_in_tRNA_Gln_CAG_elongated + R_charged_in_tRNA_Arg_AGA_elongated + R_charged_in_tRNA_Arg_AGG_elongated + 3 R_charged_in_tRNA_Arg_CGA_elongated + R_charged_in_tRNA_Arg_CGC_elongated + 2 R_charged_in_tRNA_Arg_CGU_elongated + 3 S_charged_in_tRNA_Ser_AGU_elongated + 4 S_charged_in_tRNA_Ser_UCA_elongated + 2 S_charged_in_tRNA_Ser_UCU_elongated + 11 T_charged_in_tRNA_Thr_ACA_elongated + 3 T_charged_in_tRNA_Thr_ACG_elongated + 5 T_charged_in_tRNA_Thr_ACU_elongated + 4 V_charged_in_tRNA_Val_GUA_elongated + 4 V_charged_in_tRNA_Val_GUC_elongated + 3 V_charged_in_tRNA_Val_GUG_elongated + 9 V_charged_in_tRNA_Val_GUU_elongated + 3 W_charged_in_tRNA_Trp_UGG_elongated + 3 Y_charged_in_tRNA_Tyr_UAC_elongated + 2 Y_charged_in_tRNA_Tyr_UAU_elongated + TU1G1R_2490_llmg_2063_initiated => 241 H2O + TU1G1R_2490_llmg_2063_elongated | cytosol | - | ribosome_70S_c | -
R_translation_termination_TU1G1R_2490_llmg_2063 | H2O + GTP C10H12N5O14P3 + TU1G1R_2490_llmg_2063_elongated => H+ + Phosphate + GDP C10H12N5O11P2 + llmg_2063_nascent | cytosol | - | RFRrf_UAA_UAG_Enzyme_c | -
R_translation_elongation_TU1G1R_24_llmg_0024 | 5 A_charged_in_tRNA_Ala_GCA_elongated + 2 A_charged_in_tRNA_Ala_GCG_elongated + 3 A_charged_in_tRNA_Ala_GCU_elongated + 2 C_charged_in_tRNA_Cys_UGU_elongated + 2 D_charged_in_tRNA_Asp_GAC_elongated + 7 D_charged_in_tRNA_Asp_GAU_elongated + 9 E_charged_in_tRNA_Glu_GAA_elongated + 4 E_charged_in_tRNA_Glu_GAG_elongated + 6 F_charged_in_tRNA_Phe_UUU_elongated + 8 G_charged_in_tRNA_Gly_GGA_elongated + G_charged_in_tRNA_Gly_GGC_elongated + G_charged_in_tRNA_Gly_GGG_elongated + 2 H_charged_in_tRNA_His_CAU_elongated + I_charged_in_tRNA_Ile_AUA_elongated + 5 I_charged_in_tRNA_Ile_AUC_elongated + 7 I_charged_in_tRNA_Ile_AUU_elongated + 10 K_charged_in_tRNA_Lys_AAA_elongated + 3 K_charged_in_tRNA_Lys_AAG_elongated + 2 L_charged_in_tRNA_Leu_CUA_elongated + L_charged_in_tRNA_Leu_CUC_elongated + L_charged_in_tRNA_Leu_CUG_elongated + 4 L_charged_in_tRNA_Leu_CUU_elongated + L_charged_in_tRNA_Leu_UUA_elongated + 2 L_charged_in_tRNA_Leu_UUG_elongated + 3 charged_in_tRNA_Met_AUG_elongated + N_charged_in_tRNA_Asn_AAC_elongated + 10 N_charged_in_tRNA_Asn_AAU_elongated + P_charged_in_tRNA_Pro_CCG_elongated + 2 P_charged_in_tRNA_Pro_CCU_elongated + 5 Q_charged_in_tRNA_Gln_CAA_elongated + R_charged_in_tRNA_Arg_AGA_elongated + R_charged_in_tRNA_Arg_CGA_elongated + 5 S_charged_in_tRNA_Ser_UCA_elongated + S_charged_in_tRNA_Ser_UCG_elongated + 3 T_charged_in_tRNA_Thr_ACA_elongated + T_charged_in_tRNA_Thr_ACG_elongated + 3 V_charged_in_tRNA_Val_GUA_elongated + 3 V_charged_in_tRNA_Val_GUC_elongated + 8 V_charged_in_tRNA_Val_GUU_elongated + 2 Y_charged_in_tRNA_Tyr_UAC_elongated + 3 Y_charged_in_tRNA_Tyr_UAU_elongated + TU1G1R_24_llmg_0024_initiated => 142 H2O + TU1G1R_24_llmg_0024_elongated | cytosol | - | ribosome_70S_c | -
R_translation_termination_TU1G1R_24_llmg_0024 | H2O + GTP C10H12N5O14P3 + TU1G1R_24_llmg_0024_elongated => H+ + Phosphate + GDP C10H12N5O11P2 + llmg_0024_nascent | cytosol | - | RFRrf_UAA_UAG_Enzyme_c | -
R_translation_elongation_TU1G1R_2502_llmg_2073 | 9 A_charged_in_tRNA_Ala_GCA_elongated + 3 A_charged_in_tRNA_Ala_GCC_elongated + 3 A_charged_in_tRNA_Ala_GCG_elongated + 11 A_charged_in_tRNA_Ala_GCU_elongated + C_charged_in_tRNA_Cys_UGU_elongated + 2 D_charged_in_tRNA_Asp_GAC_elongated + 12 D_charged_in_tRNA_Asp_GAU_elongated + 16 E_charged_in_tRNA_Glu_GAA_elongated + 2 F_charged_in_tRNA_Phe_UUC_elongated + 9 F_charged_in_tRNA_Phe_UUU_elongated + 6 G_charged_in_tRNA_Gly_GGA_elongated + G_charged_in_tRNA_Gly_GGC_elongated + 4 G_charged_in_tRNA_Gly_GGG_elongated + 7 G_charged_in_tRNA_Gly_GGU_elongated + H_charged_in_tRNA_His_CAC_elongated + 6 H_charged_in_tRNA_His_CAU_elongated + 2 I_charged_in_tRNA_Ile_AUA_elongated + 3 I_charged_in_tRNA_Ile_AUC_elongated + 16 I_charged_in_tRNA_Ile_AUU_elongated + 12 K_charged_in_tRNA_Lys_AAA_elongated + K_charged_in_tRNA_Lys_AAG_elongated + 2 L_charged_in_tRNA_Leu_CUG_elongated + 4 L_charged_in_tRNA_Leu_CUU_elongated + 4 L_charged_in_tRNA_Leu_UUA_elongated + 7 L_charged_in_tRNA_Leu_UUG_elongated + 6 charged_in_tRNA_Met_AUG_elongated + 6 N_charged_in_tRNA_Asn_AAU_elongated + P_charged_in_tRNA_Pro_CCA_elongated + 2 P_charged_in_tRNA_Pro_CCU_elongated + 7 Q_charged_in_tRNA_Gln_CAA_elongated + 2 R_charged_in_tRNA_Arg_CGC_elongated + R_charged_in_tRNA_Arg_CGG_elongated + 2 R_charged_in_tRNA_Arg_CGU_elongated + S_charged_in_tRNA_Ser_AGC_elongated + 6 S_charged_in_tRNA_Ser_AGU_elongated + 4 S_charged_in_tRNA_Ser_UCA_elongated + S_charged_in_tRNA_Ser_UCG_elongated + 6 S_charged_in_tRNA_Ser_UCU_elongated + 4 T_charged_in_tRNA_Thr_ACA_elongated + T_charged_in_tRNA_Thr_ACC_elongated + T_charged_in_tRNA_Thr_ACU_elongated + 5 V_charged_in_tRNA_Val_GUA_elongated + 3 V_charged_in_tRNA_Val_GUC_elongated + 2 V_charged_in_tRNA_Val_GUG_elongated + 14 V_charged_in_tRNA_Val_GUU_elongated + 2 Y_charged_in_tRNA_Tyr_UAC_elongated + 4 Y_charged_in_tRNA_Tyr_UAU_elongated + TU1G1R_2502_llmg_2073_initiated => 225 H2O + TU1G1R_2502_llmg_2073_elongated | cytosol | - | ribosome_70S_c | -
R_translation_termination_TU1G1R_2502_llmg_2073 | H2O + GTP C10H12N5O14P3 + TU1G1R_2502_llmg_2073_elongated => H+ + Phosphate + GDP C10H12N5O11P2 + llmg_2073_nascent | cytosol | - | RFRrf_UAA_UAG_Enzyme_c | -
R_translation_elongation_TU1G1R_2502_llmg_2075 | 4 A_charged_in_tRNA_Ala_GCA_elongated + 2 A_charged_in_tRNA_Ala_GCC_elongated + 2 A_charged_in_tRNA_Ala_GCG_elongated + 7 A_charged_in_tRNA_Ala_GCU_elongated + 3 D_charged_in_tRNA_Asp_GAC_elongated + 7 D_charged_in_tRNA_Asp_GAU_elongated + 23 E_charged_in_tRNA_Glu_GAA_elongated + 4 E_charged_in_tRNA_Glu_GAG_elongated + F_charged_in_tRNA_Phe_UUC_elongated + 12 F_charged_in_tRNA_Phe_UUU_elongated + 8 G_charged_in_tRNA_Gly_GGA_elongated + G_charged_in_tRNA_Gly_GGC_elongated + 3 G_charged_in_tRNA_Gly_GGU_elongated + 2 H_charged_in_tRNA_His_CAC_elongated + 3 H_charged_in_tRNA_His_CAU_elongated + I_charged_in_tRNA_Ile_AUA_elongated + I_charged_in_tRNA_Ile_AUC_elongated + 11 I_charged_in_tRNA_Ile_AUU_elongated + 10 K_charged_in_tRNA_Lys_AAA_elongated + 6 K_charged_in_tRNA_Lys_AAG_elongated + L_charged_in_tRNA_Leu_CUA_elongated + 5 L_charged_in_tRNA_Leu_CUU_elongated + 3 L_charged_in_tRNA_Leu_UUA_elongated + 5 L_charged_in_tRNA_Leu_UUG_elongated + 4 charged_in_tRNA_Met_AUG_elongated + 6 N_charged_in_tRNA_Asn_AAU_elongated + 2 P_charged_in_tRNA_Pro_CCA_elongated + 3 P_charged_in_tRNA_Pro_CCC_elongated + P_charged_in_tRNA_Pro_CCG_elongated + P_charged_in_tRNA_Pro_CCU_elongated + 5 Q_charged_in_tRNA_Gln_CAA_elongated + 3 R_charged_in_tRNA_Arg_AGA_elongated + R_charged_in_tRNA_Arg_AGG_elongated + 2 R_charged_in_tRNA_Arg_CGA_elongated + 2 R_charged_in_tRNA_Arg_CGU_elongated + S_charged_in_tRNA_Ser_AGC_elongated + 2 S_charged_in_tRNA_Ser_AGU_elongated + 3 S_charged_in_tRNA_Ser_UCA_elongated + S_charged_in_tRNA_Ser_UCG_elongated + 7 T_charged_in_tRNA_Thr_ACA_elongated + 2 T_charged_in_tRNA_Thr_ACG_elongated + 4 T_charged_in_tRNA_Thr_ACU_elongated + V_charged_in_tRNA_Val_GUA_elongated + 2 V_charged_in_tRNA_Val_GUG_elongated + 7 V_charged_in_tRNA_Val_GUU_elongated + 2 W_charged_in_tRNA_Trp_UGG_elongated + 2 Y_charged_in_tRNA_Tyr_UAC_elongated + 4 Y_charged_in_tRNA_Tyr_UAU_elongated + TU1G1R_2502_llmg_2075_initiated => 193 H2O + TU1G1R_2502_llmg_2075_elongated | cytosol | - | ribosome_70S_c | -
R_translation_termination_TU1G1R_2502_llmg_2075 | H2O + GTP C10H12N5O14P3 + TU1G1R_2502_llmg_2075_elongated => H+ + Phosphate + GDP C10H12N5O11P2 + llmg_2075_nascent | cytosol | - | RFRrf_UAA_UAG_Enzyme_c | -
R_translation_elongation_TU1G1R_2504_llmg_2076 | 15 A_charged_in_tRNA_Ala_GCA_elongated + 6 A_charged_in_tRNA_Ala_GCC_elongated + 7 A_charged_in_tRNA_Ala_GCG_elongated + 17 A_charged_in_tRNA_Ala_GCU_elongated + C_charged_in_tRNA_Cys_UGU_elongated + 3 D_charged_in_tRNA_Asp_GAC_elongated + 18 D_charged_in_tRNA_Asp_GAU_elongated + 30 E_charged_in_tRNA_Glu_GAA_elongated + 4 E_charged_in_tRNA_Glu_GAG_elongated + 3 F_charged_in_tRNA_Phe_UUC_elongated + 13 F_charged_in_tRNA_Phe_UUU_elongated + 19 G_charged_in_tRNA_Gly_GGA_elongated + 3 G_charged_in_tRNA_Gly_GGC_elongated + 4 G_charged_in_tRNA_Gly_GGG_elongated + 16 G_charged_in_tRNA_Gly_GGU_elongated + H_charged_in_tRNA_His_CAC_elongated + 13 H_charged_in_tRNA_His_CAU_elongated + 2 I_charged_in_tRNA_Ile_AUA_elongated + 6 I_charged_in_tRNA_Ile_AUC_elongated + 31 I_charged_in_tRNA_Ile_AUU_elongated + 28 K_charged_in_tRNA_Lys_AAA_elongated + 4 K_charged_in_tRNA_Lys_AAG_elongated + L_charged_in_tRNA_Leu_CUA_elongated + L_charged_in_tRNA_Leu_CUC_elongated + 2 L_charged_in_tRNA_Leu_CUG_elongated + 7 L_charged_in_tRNA_Leu_CUU_elongated + 9 L_charged_in_tRNA_Leu_UUA_elongated + 9 L_charged_in_tRNA_Leu_UUG_elongated + 6 charged_in_tRNA_Met_AUG_elongated + 8 N_charged_in_tRNA_Asn_AAC_elongated + 20 N_charged_in_tRNA_Asn_AAU_elongated + 6 P_charged_in_tRNA_Pro_CCA_elongated + P_charged_in_tRNA_Pro_CCC_elongated + 4 P_charged_in_tRNA_Pro_CCU_elongated + 10 Q_charged_in_tRNA_Gln_CAA_elongated + Q_charged_in_tRNA_Gln_CAG_elongated + 2 R_charged_in_tRNA_Arg_CGA_elongated + 2 R_charged_in_tRNA_Arg_CGC_elongated + 2 R_charged_in_tRNA_Arg_CGG_elongated + 9 R_charged_in_tRNA_Arg_CGU_elongated + S_charged_in_tRNA_Ser_AGC_elongated + 7 S_charged_in_tRNA_Ser_AGU_elongated + 10 S_charged_in_tRNA_Ser_UCA_elongated + S_charged_in_tRNA_Ser_UCC_elongated + 2 S_charged_in_tRNA_Ser_UCG_elongated + S_charged_in_tRNA_Ser_UCU_elongated + 17 T_charged_in_tRNA_Thr_ACA_elongated + 5 T_charged_in_tRNA_Thr_ACC_elongated + 4 T_charged_in_tRNA_Thr_ACG_elongated + 15 T_charged_in_tRNA_Thr_ACU_elongated + 9 V_charged_in_tRNA_Val_GUA_elongated + 2 V_charged_in_tRNA_Val_GUC_elongated + 13 V_charged_in_tRNA_Val_GUG_elongated + 17 V_charged_in_tRNA_Val_GUU_elongated + 2 Y_charged_in_tRNA_Tyr_UAC_elongated + 7 Y_charged_in_tRNA_Tyr_UAU_elongated + TU1G1R_2504_llmg_2076_initiated => 457 H2O + TU1G1R_2504_llmg_2076_elongated | cytosol | - | ribosome_70S_c | -
R_translation_termination_TU1G1R_2504_llmg_2076 | H2O + GTP C10H12N5O14P3 + TU1G1R_2504_llmg_2076_elongated => H+ + Phosphate + GDP C10H12N5O11P2 + llmg_2076_nascent | cytosol | - | RFRrf_UAA_UAG_Enzyme_c | -
R_translation_elongation_TU1G1R_2506_llmg_2078 | 2 A_charged_in_tRNA_Ala_GCA_elongated + 4 A_charged_in_tRNA_Ala_GCU_elongated + 3 D_charged_in_tRNA_Asp_GAC_elongated + D_charged_in_tRNA_Asp_GAU_elongated + 6 E_charged_in_tRNA_Glu_GAA_elongated + 3 G_charged_in_tRNA_Gly_GGA_elongated + G_charged_in_tRNA_Gly_GGC_elongated + 3 G_charged_in_tRNA_Gly_GGU_elongated + 4 H_charged_in_tRNA_His_CAC_elongated + H_charged_in_tRNA_His_CAU_elongated + 5 I_charged_in_tRNA_Ile_AUC_elongated + 3 I_charged_in_tRNA_Ile_AUU_elongated + 10 K_charged_in_tRNA_Lys_AAA_elongated + 6 L_charged_in_tRNA_Leu_CUU_elongated + 3 L_charged_in_tRNA_Leu_UUG_elongated + charged_in_tRNA_Met_AUG_elongated + 3 N_charged_in_tRNA_Asn_AAC_elongated + P_charged_in_tRNA_Pro_CCU_elongated + 5 Q_charged_in_tRNA_Gln_CAA_elongated + 9 R_charged_in_tRNA_Arg_CGU_elongated + 3 S_charged_in_tRNA_Ser_UCA_elongated + S_charged_in_tRNA_Ser_UCU_elongated + 3 T_charged_in_tRNA_Thr_ACU_elongated + 2 V_charged_in_tRNA_Val_GUA_elongated + V_charged_in_tRNA_Val_GUU_elongated + W_charged_in_tRNA_Trp_UGG_elongated + 3 Y_charged_in_tRNA_Tyr_UAC_elongated + TU1G1R_2506_llmg_2078_initiated => 88 H2O + TU1G1R_2506_llmg_2078_elongated | cytosol | - | ribosome_70S_c | -
R_translation_termination_TU1G1R_2506_llmg_2078 | H2O + GTP C10H12N5O14P3 + TU1G1R_2506_llmg_2078_elongated => H+ + Phosphate + GDP C10H12N5O11P2 + llmg_2078_nascent | cytosol | - | RFRrf_UAA_UAG_Enzyme_c | -
R_translation_elongation_TU1G1R_2510_llmg_2081 | 9 A_charged_in_tRNA_Ala_GCA_elongated + 5 A_charged_in_tRNA_Ala_GCC_elongated + 3 A_charged_in_tRNA_Ala_GCG_elongated + 13 A_charged_in_tRNA_Ala_GCU_elongated + 4 C_charged_in_tRNA_Cys_UGU_elongated + 2 D_charged_in_tRNA_Asp_GAC_elongated + 25 D_charged_in_tRNA_Asp_GAU_elongated + 28 E_charged_in_tRNA_Glu_GAA_elongated + 8 E_charged_in_tRNA_Glu_GAG_elongated + 6 F_charged_in_tRNA_Phe_UUC_elongated + 13 F_charged_in_tRNA_Phe_UUU_elongated + 8 G_charged_in_tRNA_Gly_GGA_elongated + 2 G_charged_in_tRNA_Gly_GGC_elongated + 3 G_charged_in_tRNA_Gly_GGG_elongated + 8 G_charged_in_tRNA_Gly_GGU_elongated + H_charged_in_tRNA_His_CAC_elongated + 9 H_charged_in_tRNA_His_CAU_elongated + 3 I_charged_in_tRNA_Ile_AUA_elongated + 4 I_charged_in_tRNA_Ile_AUC_elongated + 25 I_charged_in_tRNA_Ile_AUU_elongated + 33 K_charged_in_tRNA_Lys_AAA_elongated + K_charged_in_tRNA_Lys_AAG_elongated + 5 L_charged_in_tRNA_Leu_CUA_elongated + 3 L_charged_in_tRNA_Leu_CUC_elongated + 3 L_charged_in_tRNA_Leu_CUG_elongated + 8 L_charged_in_tRNA_Leu_CUU_elongated + 18 L_charged_in_tRNA_Leu_UUA_elongated + 5 L_charged_in_tRNA_Leu_UUG_elongated + 9 charged_in_tRNA_Met_AUG_elongated + 3 N_charged_in_tRNA_Asn_AAC_elongated + 15 N_charged_in_tRNA_Asn_AAU_elongated + 9 P_charged_in_tRNA_Pro_CCA_elongated + P_charged_in_tRNA_Pro_CCG_elongated + 7 P_charged_in_tRNA_Pro_CCU_elongated + 15 Q_charged_in_tRNA_Gln_CAA_elongated + Q_charged_in_tRNA_Gln_CAG_elongated + 5 R_charged_in_tRNA_Arg_AGA_elongated + 5 R_charged_in_tRNA_Arg_CGA_elongated + 2 R_charged_in_tRNA_Arg_CGC_elongated + R_charged_in_tRNA_Arg_CGG_elongated + 5 R_charged_in_tRNA_Arg_CGU_elongated + 5 S_charged_in_tRNA_Ser_AGC_elongated + 6 S_charged_in_tRNA_Ser_AGU_elongated + 5 S_charged_in_tRNA_Ser_UCA_elongated + S_charged_in_tRNA_Ser_UCC_elongated + 3 S_charged_in_tRNA_Ser_UCG_elongated + 4 S_charged_in_tRNA_Ser_UCU_elongated + 16 T_charged_in_tRNA_Thr_ACA_elongated + 4 T_charged_in_tRNA_Thr_ACC_elongated + 3 T_charged_in_tRNA_Thr_ACG_elongated + 6 T_charged_in_tRNA_Thr_ACU_elongated + 5 V_charged_in_tRNA_Val_GUA_elongated + 3 V_charged_in_tRNA_Val_GUC_elongated + 5 V_charged_in_tRNA_Val_GUG_elongated + 10 V_charged_in_tRNA_Val_GUU_elongated + 3 W_charged_in_tRNA_Trp_UGG_elongated + 5 Y_charged_in_tRNA_Tyr_UAC_elongated + 6 Y_charged_in_tRNA_Tyr_UAU_elongated + TU1G1R_2510_llmg_2081_initiated => 423 H2O + TU1G1R_2510_llmg_2081_elongated | cytosol | - | ribosome_70S_c | -
R_translation_termination_TU1G1R_2510_llmg_2081 | H2O + GTP C10H12N5O14P3 + TU1G1R_2510_llmg_2081_elongated => H+ + Phosphate + GDP C10H12N5O11P2 + llmg_2081_nascent | cytosol | - | RFRrf_UAA_UAG_Enzyme_c | -